One subsystem of AGORA2 Acidaminococcus sp D21, a genome-scale metabolic model of Acidaminococcus sp D21, version 2.01: 12 reactions and 7 genes.

1. Phosphoglycolate Phosphatase, EC 3.1.3.18
   2-phosphonatoglycolate(3-) + H2O => glycolate + phosphate  (cytosol)
   Genes: 563191.3.peg.78
   MetaNetX MNXR4193

2. Glycolate oxidase, EC 1.1.3.15
   glycolate + O2 => glyoxylate + Hydrogen peroxide  (cytosol)
   Genes: 563191.3.peg.591
   Rhea 25314; KEGG R00475; MetaNetX MNXR100338

3. Glyoxylate Oxidase
   glyoxylate + H2O + NAD+ => 2 H+ + NADH + oxalate(2-)  (cytosol)
   Genes: 563191.3.peg.856
   MetaNetX MNXR100304

4. Glycolate oxidase, EC 1.1.3.15
   glycolate + Ubiquinone-8 => glyoxylate + Ubiquinol-8  (cytosol)
   Genes: 563191.3.peg.591
   MetaNetX MNXR55600

5. Glycolate oxidase, EC 1.1.3.15
   glycolate + Menaquinone 8 => glyoxylate + Menaquinol 8  (cytosol)
   Genes: 563191.3.peg.591
   MetaNetX MNXR69173

6. Glycolate oxidase, EC 1.1.3.15
   2-Demethylmenaquinone 8 + glycolate => 2-Demethylmenaquinol 8 + glyoxylate  (cytosol)
   Genes: 563191.3.peg.591
   MetaNetX MNXR69174

7. (R,R)-tartrate carboxy-lyase (D-glycerate-forming), irreversible
   H+ + L-tartrate => CO2 + D-glycerate  (cytosol)
   Genes: 563191.3.peg.1051

8. tartronate semialdehyde reductase, NADP, EC 1.1.1.60
   2-Hydroxy-3-oxopropanoate + H+ + NADPH <=> D-glycerate + NADP+  (cytosol)
   Genes: 563191.3.peg.584
   MetaNetX MNXR6034

9. L(+)-tartrate dehydratase, EC 4.2.1.32
   L-tartrate => H2O + Oxaloacetate  (cytosol)
   Genes: 563191.3.peg.253 and 563191.3.peg.254
   MetaNetX MNXR8544

10. tartrate dehydrogenase, EC 1.1.1.93
   NAD+ + L-tartrate <=> H+ + NADH + Oxaloglycolate  (cytosol)
   Genes: 563191.3.peg.1051
   MetaNetX MNXR93883

11. meso-Tartaric acid:NAD+ oxidoreductase, EC 1.1.1.93
   NAD+ + meso-Tartrate <=> H+ + NADH + Oxaloglycolate  (cytosol)
   Genes: 563191.3.peg.1051
   MetaNetX MNXR7120

12. tartronate semialdehyde reductase irreversible
   2-Hydroxy-3-oxopropanoate + H+ + NADH => D-glycerate + NAD+  (cytosol)
   Genes: 563191.3.peg.584

Subsystem: Glyoxylate and dicarboxylate metabolism